EColiCore2 (ECC2) (klamt-lab/CommModelPy): Pentose phosphate pathway
Organism: an organism or community that the file does not name
10 reactions.
The model file names no subsystems; reactions are grouped by the subsystem or pathway that their identifiers have in BiGG, VMH, KEGG or MetaCyc, so a group may be only a fragment of its pathway.

reaction | equation | compartment | EC | gene rule | PMID
G6PDH2r: Glucose 6-phosphate dehydrogenase | D-Glucose6-phosphate + Nicotinamideadeninedinucleotidephosphate <=> 6-phospho-D-glucono-1,5-lactone + H+ + Nicotinamideadeninedinucleotidephosphate-reduced | cytosol | 1.1.1.363, 1.1.1.49 | - | -
PGL: 6-phosphogluconolactonase | 6-phospho-D-glucono-1,5-lactone + H2O => 6-Phospho-D-gluconate + H+ | cytosol | 3.1.1.31 | - | -
EDD: 6-phosphogluconate dehydratase | 6-Phospho-D-gluconate => 2-Dehydro-3-deoxy-D-gluconate6-phosphate + H2O | cytosol | 4.2.1.12 | - | -
EDA: 2-dehydro-3-deoxy-phosphogluconate aldolase | 2-Dehydro-3-deoxy-D-gluconate6-phosphate => Glyceraldehyde3-phosphate + Pyruvate | cytosol | 4.1.2.14, 4.1.2.55 | - | -
TALA: Transaldolase | Glyceraldehyde3-phosphate + Sedoheptulose7-phosphate <=> D-Erythrose4-phosphate + D-Fructose6-phosphate | cytosol | 2.2.1.2 | - | -
TKT2: Transketolase | D-Erythrose4-phosphate + D-Xylulose5-phosphate <=> D-Fructose6-phosphate + Glyceraldehyde3-phosphate | cytosol | 2.2.1.1 | - | -
TKT1: Transketolase | alpha-D-Ribose5-phosphate + D-Xylulose5-phosphate <=> Glyceraldehyde3-phosphate + Sedoheptulose7-phosphate | cytosol | 2.2.1.1 | - | -
GND: Phosphogluconate dehydrogenase | 6-Phospho-D-gluconate + Nicotinamideadeninedinucleotidephosphate => CO2 + Nicotinamideadeninedinucleotidephosphate-reduced + D-Ribulose5-phosphate | cytosol | 1.1.1.351, 1.1.1.44 | - | -
RPE: Ribulose 5-phosphate 3-epimerase | D-Ribulose5-phosphate <=> D-Xylulose5-phosphate | cytosol | 5.1.3.1 | - | -
RPI: Ribose-5-phosphate isomerase | alpha-D-Ribose5-phosphate <=> D-Ribulose5-phosphate | cytosol | 5.3.1.6 | - | -